One subsystem of Lactobacillus paracasei subsp. paracasei Lpp219 (Tjmoutinho/Lactobacillus), a genome-scale metabolic model of Lacticaseibacillus paracasei subsp. paracasei Lpp219: 4 reactions and 7 genes.
The model file names no subsystems; reactions are grouped by the subsystem or pathway that their identifiers have in BiGG, VMH, KEGG or MetaCyc, so a group may be only a fragment of its pathway.

- D-arabino-6-Phospho-hex-3-ulose <-> D-fructose-6-phosphate in the cytosol. D-arabino-hex-3-ulose-6-phosphate isomerase (EC 5.3.1.27), encoded by 1256196_._3_._peg_._1564 or 1256196_._3_._peg_._94.
- ATP + D-fructose-6-phosphate <-> ADP + H+ + D-fructose-1,6-bisphosphate in the cytosol. ATP:D-fructose-6-phosphate 1-phosphotransferase (EC 2.7.1.11), encoded by 1256196_._3_._peg_._2730 or 1256196_._3_._peg_._2838.
- H2O + D-fructose-1,6-bisphosphate -> Phosphate + D-fructose-6-phosphate in the cytosol. D-Fructose-1,6-bisphosphate 1-phosphohydrolase (EC 3.1.3.11), encoded by 1256196_._3_._peg_._2837.
- D-fructose-1,6-bisphosphate <-> Glycerone-phosphate + Glyceraldehyde3-phosphate in the cytosol. D-fructose-1,6-bisphosphate D-glyceraldehyde-3-phosphate-lyase (glycerone-phosphate-forming) (EC 4.1.2.13), encoded by 1256196_._3_._peg_._1332 or 1256196_._3_._peg_._46.

Genes: 1256196_._3_._peg_._2730, 1256196_._3_._peg_._2838, 1256196_._3_._peg_._2837, 1256196_._3_._peg_._1332, 1256196_._3_._peg_._46, 1256196_._3_._peg_._1564, 1256196_._3_._peg_._94

Subsystem: Methane metabolism